One subsystem of Lactobacillus reuteri SD2112 (Tjmoutinho/Lactobacillus), a genome-scale metabolic model of Limosilactobacillus reuteri SD2112: 23 reactions and 13 genes.
The model file names no subsystems; reactions are grouped by the subsystem or pathway that their identifiers have in BiGG, VMH, KEGG or MetaCyc, so a group may be only a fragment of its pathway.

reaction | equation | compartment | EC | gene rule | PMID
5-aminolevulinate hydro-lyase (adding 5-aminolevulinate and cyclizing; porphobilinogen-forming) | 2 5-Aminolevulinate -> 2 H2O + H+ + Porphobilinogen | cytosol | 4.2.1.24 | 491077_._3_._peg_._103 | -
porphobilinogen:(4-[2-carboxyethyl]-3-[carboxymethyl]pyrrol-2-yl)methyltransferase (hydrolysing) | H2O + 4 Porphobilinogen -> 4 NH3 + Hydroxymethylbilane | cytosol | 2.5.1.61, 4.3.1.8 | 491077_._3_._peg_._102 | -
Hydroxymethylbilane hydro-lyase(cyclizing) | Hydroxymethylbilane <-> H2O + UroporphyrinogenIII | cytosol | 4.2.1.75 | 491077_._3_._peg_._92 | -
L-threonine-O-3-phosphate carboxy-lyase | H+ + L-Threonine phosphate -> CO2 + (R)-1-Aminopropan-2-yl phosphate | cytosol | 4.1.1.81 | 491077_._3_._peg_._81 | -
adenosylcobyric acid:(R)-1-aminopropan-2-yl phosphate ligase | ATP + (R)-1-Aminopropan-2-yl phosphate + Adenosylcobyric acid <-> ADP + Phosphate + H+ + Adenosyl cobinamide phosphate | cytosol | 6.3.1.10 | 491077_._3_._peg_._83 | -
Adenosyl cobinamide kinase | ATP + Adenosyl cobinamide <-> ADP + H+ + Adenosyl cobinamide phosphate | cytosol | 2.7.1.156 | 491077_._3_._peg_._1746 | -
rxn04413 | GTP + Adenosyl cobinamide <-> GDP + H+ + Adenosyl cobinamide phosphate | cytosol | 2.7.1.156 | 491077_._3_._peg_._1746 | -
Adenosyl cobinamide phosphate guanyltransferase | GTP + Adenosyl cobinamide phosphate -> PPi + H+ + Adenosylcobinamide-GDP | cytosol | 2.7.7.62 | - | -
Adenosylcobalamin 5'-phosphate synthase | alpha-Ribazole + Adenosylcobinamide-GDP <-> H+ + GMP + Calomide | cytosol | 2.7.8.26 | 491077_._3_._peg_._106 | -
adenosylcobyric acid synthase (glutamine-hydrolysing) | 4 H2O + 4 ATP + 4 L-Glutamine + Adenosyl cobyrinate diamide <-> 4 ADP + 4 Phosphate + 4 L-Glutamate + 4 H+ + Adenosylcobyric acid | cytosol | 6.3.5.10 | 491077_._3_._peg_._99 | -
L-Glutamate:tRNA(Glu) ligase (AMP-forming) | ATP + L-Glutamate + tRNA-Glu -> PPi + AMP + H+ + L-Glutamyl-tRNA-Glu | cytosol | 6.1.1.17, 6.1.1.24 | 491077_._3_._peg_._1273 | -
L-glutamate-semialdehyde: NADP+ oxidoreductase(L-glutamyl-tRNA(Glu)-forming) | NADPH + H+ + L-Glutamyl-tRNA-Glu <-> NADP + L-Glutamate1-semialdehyde + tRNA-Glu | cytosol | 1.2.1.70 | 491077_._3_._peg_._101 | -
adenosylcobyric acid:(R)-1-aminopropan-2-ol ligase (ADP-forming) | ATP + 1-Aminopropan-2-ol + Adenosylcobyric acid <-> ADP + Phosphate + H+ + Adenosyl cobinamide | cytosol | 6.3.1.10 | 491077_._3_._peg_._83 | -
Nicotinate-nucleotide:dimethylbenzimidazole phospho-D-ribosyltransferase | Nicotinate ribonucleotide + Dimethylbenzimidazole <-> H+ + Niacin + alpha-Ribazole 5'-phosphate | cytosol | 2.4.2.21 | 491077_._3_._peg_._109 | -
alpha-ribazole 5-phosphate phosphatase | H2O + alpha-Ribazole 5'-phosphate -> Phosphate + alpha-Ribazole | cytosol | 3.1.3.73 | - | -
protoheme ferro-lyase (protoporphyrin-forming) | Protoporphyrin + Fe2+ <-> Heme + 2 H+ | cytosol | 4.99.1.1 | 491077_._3_._peg_._1568 | -
Protoporphyrinogen-IX:oxygen oxidoreductase | 6 H2O + 2 Protoporphyrin -> 3 O2 + 2 ProtoporphyrinogenIX | cytosol | 1.3.3.4 | - | -
Coproporphyrinogen:oxygen oxidoreductase(decarboxylating) | 2 H2O + 2 CO2 + ProtoporphyrinogenIX -> O2 + 2 H+ + CoproporphyrinogenIII | cytosol | 1.3.3.3 | - | -
Uroporphyrinogen-III carboxy-lyase | 4 CO2 + CoproporphyrinogenIII -> 4 H+ + UroporphyrinogenIII | cytosol | 4.1.1.37 | - | -
ATP:cobinamide Cobeta-adenosyltransferase | ATP + H+ + Cobinamide -> Triphosphate + Adenosyl cobinamide | cytosol | 2.5.1.17 | - | -
S-Adenosyl-L-methionine:uroporphyrin-III C-methyltransferase | NAD + Precorrin 2 -> NADH + 2 H+ + Sirohydrochlorin | cytosol | 1.3.1.76 | - | -
sirohydrochlorin cobalt-lyase | Co2+ + Sirohydrochlorin <-> 2 H+ + Cobalt-precorrin 2 | cytosol | 4.99.1.3 | 491077_._3_._peg_._93 | -
S-Adenosyl-L-methionine:uroporphyrin-III C-methyltransferase | Sirohydrochlorin + Fe2+ -> 2 H+ + Siroheme | cytosol | 4.99.1.4 | - | -

Genes: 491077_._3_._peg_._83, 491077_._3_._peg_._102, 491077_._3_._peg_._92, 491077_._3_._peg_._1273, 491077_._3_._peg_._103, 491077_._3_._peg_._81, 491077_._3_._peg_._1746, 491077_._3_._peg_._99, 491077_._3_._peg_._93, 491077_._3_._peg_._106, 491077_._3_._peg_._109, 491077_._3_._peg_._101, 491077_._3_._peg_._1568

Subsystem: Porphyrin and chlorophyll metabolism